Pyruvate metabolism in Parvularcula bermudensis HTCC2503
Subsystem of KBase model GCF_000152825.2, a genome-scale metabolic model of Parvularcula bermudensis HTCC2503. It holds 3 reactions and 3 genes.
The model file names no subsystems; reactions are grouped by the subsystem or pathway that their identifiers have in BiGG, VMH, KEGG or MetaCyc, so a group may be only a fragment of its pathway.

- ATP + Phosphate + Pyruvate <-> PPi + AMP + Phosphoenolpyruvate + 2 H+ in the cytosol. ATP:pyruvate,phosphate phosphotransferase (EC 2.7.9.1), encoded by PB2503_RS02115.
- H2O + (R)-S-Lactoylglutathione -> GSH + H+ + D-Lactate in the cytosol. (R)-S-Lactoylglutathione hydrolase (EC 3.1.2.6), encoded by PB2503_RS02345.
- H2O + Acetyl-CoA + Glyoxalate -> CoA + H+ + L-Malate in the cytosol. acetyl-CoA:glyoxylate C-acetyltransferase (thioester-hydrolysing, carboxymethyl-forming) (EC 2.3.3.9, 4.1.3.2), encoded by PB2503_RS10370.

Genes: PB2503_RS02115, PB2503_RS02345, PB2503_RS10370